1262889.0 (lanl/friendlyNets): Riboflavin metabolism
Organism: Eubacterium sp. CAG:38
9 reactions and 5 genes.
The model file names no subsystems; reactions are grouped by the subsystem or pathway that their identifiers have in BiGG, VMH, KEGG or MetaCyc, so a group may be only a fragment of its pathway.

1. D-ribulose 5-phosphate formate-lyase (L-3,4-dihydroxybutan-2-one 4-phosphate-forming), EC 4.1.99.12
   D-Ribulose5-phosphate → Formate + 3-4-dihydroxy-2-butanone4-phosphate + H+  (cytosol)
   Genes: CDE35904.1

2. 5-amino-6-(D-ribitylamino)uracil butanedionetransferase, EC 2.5.1.78
   4--1-D-Ribitylamino-5-aminouracil + 3-4-dihydroxy-2-butanone4-phosphate → 6-7-Dimethyl-8--1-D-ribityllumazine + 2 H2O + Phosphate + H+  (cytosol)
   Genes: CDE35903.1

3. 6,7-Dimethyl-8-(1-D-ribityl)lumazine:6,7-dimethyl-8-(1-D-ribityl)lumazine 2,3-butanediyltransferase, EC 2.5.1.9
   H+ + 2 6-7-Dimethyl-8--1-D-ribityllumazine → Riboflavin + 4--1-D-Ribitylamino-5-aminouracil  (cytosol)
   Genes: CDE35905.1

4. ATP:riboflavin 5'-phosphotransferase, EC 2.7.1.26
   Riboflavin + ATP → FMN + ADP + H+  (cytosol)
   Genes: CDE36799.1

5. ATP:FMN adenylyltransferase, EC 2.7.7.2
   ATP + FMN → PPi + FAD  (cytosol)
   Genes: CDE36799.1

6. GTP 7,8-8,9-dihydrolase (diphosphate-forming), EC 3.5.4.25
   3 H2O + GTP → 2,5-Diamino-6-(5'-phosphoribosylamino)-4-pyrimidineone + PPi + Formate + 3 H+  (cytosol)
   Genes: CDE35904.1

7. 2,5-Diamino-6-hydroxy-4-(5-phosphoribosylamino)-pyrimidine 2-aminohydrolase, EC 3.5.4.26
   H2O + H+ + 2,5-Diamino-6-(5'-phosphoribosylamino)-4-pyrimidineone → 5-Amino-6--5-phosphoribosylaminouracil + NH3  (cytosol)
   Genes: CDE35906.1

8. 5-amino-6-(5-phosphoribitylamino)uracil:NADP+ 1'-oxidoreductase, EC 1.1.1.193
   5-Amino-6--5-phosphoribitylaminouracil + NADP ⇌ NADPH + H+ + 5-Amino-6--5-phosphoribosylaminouracil  (cytosol)
   Genes: CDE35906.1

9. 2,5-diamino-6-ribitylamino-4(3H)-pyrimidinone 5'-phosphate deaminase, EC 3.5.4.-
   2,5-diamino-6-ribitylamino-4(3H)-pyrimidinone 5'-phosphate + H2O + H+ → NH3 + 5-Amino-6--5-phosphoribitylaminouracil  (cytosol)
   Genes: CDE35906.1

Genes: CDE35904.1, CDE36799.1, CDE35903.1, CDE35905.1, CDE35906.1